A KEGG organism pathway
Organism: Staphylococcus aureus subsp. aureus JKD6008 (MRSA/VISA) (Prokaryotes > Bacteria > Bacilli > Staphylococcus)
Genes are placed on KEGG's reference pathway by orthology. The organism may not use every step.

Reactions
beta-Alanine <=> 3-Oxopropanoate. beta-Alanine + 2-Oxoglutarate <=> 3-Oxopropanoate + L-Glutamate (R00908, EC 2.6.1.19). Catalysed by 4-aminobutyrate aminotransferase: SAA6008_02661.
beta-Alanine => Pantothenate. ATP + (R)-Pantoate + beta-Alanine <=> AMP + Diphosphate + Pantothenate (R02473, EC 6.3.2.1). Catalysed by pantoate--beta-alanine ligase: panC (SAA6008_02655).
L-Aspartate => beta-Alanine. L-Aspartate <=> beta-Alanine + CO2 (R00489, EC 4.1.1.11). Catalysed by aspartate 1-decarboxylase: panD (SAA6008_02654).
3-Aminopropanal => beta-Alanine. 3-Aminopropanal + NAD+ + H2O <=> beta-Alanine + NADH + H+ (R00904, EC 1.2.1.3). Catalysed by aldehyde dehydrogenase (NAD+): SAA6008_00145, aldA (SAA6008_02160).
4-Aminobutyraldehyde => 4-Aminobutanoate. 4-Aminobutyraldehyde + NAD+ + H2O <=> 4-Aminobutanoate + NADH + H+ (R02549, EC 1.2.1.3). Catalysed by aldehyde dehydrogenase (NAD+): SAA6008_00145, aldA.

This pathway is beta-Alanine metabolism - Staphylococcus aureus subsp. aureus JKD6008 (MRSA/VISA).
KEGG pathway suk00410
Class: Metabolism > Metabolism of other amino acids
